SRR9206224.asm1 (Gibbons-Lab/2021_microbiome_course_data): Inorganic Ion Transport and Metabolism
Organism: an organism or community that the file does not name
48 reactions and 45 genes.
The model file names no subsystems; reactions are grouped by the subsystem or pathway that their identifiers have in BiGG, VMH, KEGG or MetaCyc, so a group may be only a fragment of its pathway.

- Calcium [cytosol] + Sodium [periplasm] <-> Calcium [periplasm] + Sodium [cytosol]. Calcium / sodium antiporter (1:1), no gene assigned.
- Reduced FMN + Methanesulfonate + O2 -> Formaldehyde + FMN C17H19N4O9P + H2O + H+ + Sulfite in the cytosol. FMNH2-dependent monooxygenase (methanesulfonate) (EC 1.14.14.34, 1.14.14.5), no gene assigned.
- ATP [cytosol] + Fe2+ [periplasm] + H2O [cytosol] -> ADP [cytosol] + Fe2+ [cytosol] + H+ [cytosol] + Phosphate [cytosol]. Iron (II) transport via ABC system (periplasm), encoded by k141_31_50 or (k141_6_26 and k141_6_27).
- Fe2+ [periplasm] -> Fe2+ [cytosol]. Iron (+2) transport in via permease (no H+), encoded by k141_43_242.
- ATP [cytosol] + Fe(III)dicitrate [periplasm] + H2O [cytosol] -> ADP [cytosol] + 2 Citrate [cytosol] + Iron (Fe3+) [cytosol] + H+ [cytosol] + Phosphate [cytosol]. Iron transport from ferric-dicitrate via ABC system (periplasm), encoded by k141_25_145 or k141_26_37 or (k141_25_145 and k141_25_147).
- ATP [cytosol] + Fe-enterobactin [periplasm] + H2O [cytosol] -> ADP [cytosol] + Fe-enterobactin [cytosol] + H+ [cytosol] + Phosphate [cytosol]. Fe-enterobactin transport via ABC system (periplasm) (EC 3.6.3.34), encoded by k141_25_145 or k141_6_26.
- 2 Fe-enterobactin + Reduced riboflavin -> 2 Enterochelin + 2 Fe2+ + 2 H+ + Riboflavin C17H20N4O6 in the cytosol. Fe-enterobactin reduction (Fe(III)-unloading), no gene assigned.
- Enterochelin [periplasm] + H+ [periplasm] -> Enterochelin [extracellular space] + H+ [cytosol]. Enterochelin transport (secretion periplasm), no gene assigned.
- 4 Fe2+ + 4 H+ + O2 -> 4 Iron (Fe3+) + 2 H2O in the periplasm. Ferroxidase (EC 1.16.3.1), no gene assigned.
- ATP [cytosol] + H2O [cytosol] + Mercury charged 2 [cytosol] -> ADP [cytosol] + H+ [cytosol] + Mercury charged 2 [periplasm] + Phosphate [cytosol]. Mercury (Hg+2) ABC transporter (periplasm), encoded by k141_31_57.
- Magnesium [periplasm] -> Magnesium [cytosol]. Magnesium (+2) transport in via diffusion, encoded by k141_26_64.
- ATP [cytosol] + H2O [cytosol] + Magnesium [periplasm] -> ADP [cytosol] + H+ [cytosol] + Magnesium [cytosol] + Phosphate [cytosol]. Magnesium (Mg+2) ABC transporter (ubtake, periplasm) (EC 3.6.3.2), encoded by k141_27_39.
- Manganese [periplasm] -> Manganese [cytosol]. Manganese transport in via permease (no H+), encoded by k141_43_242.
- ATP [cytosol] + H2O [cytosol] + Manganese [periplasm] -> ADP [cytosol] + H+ [cytosol] + Manganese [cytosol] + Phosphate [cytosol]. Manganese Mn2 transport via ABC system periplasm (EC 3.6.3.35), encoded by k141_39_55 or (k141_6_24 and k141_6_26) or (k141_6_26 and k141_6_27).
- H+ [periplasm] + Sodium [cytosol] -> H+ [cytosol] + Sodium [periplasm]. Sodium transport out via proton antiport (cytoplasm to periplasm), encoded by k141_19_139 or k141_32_38.
- Ammonium [periplasm] <-> Ammonium [cytosol]. Ammonia reversible transport (periplasm), spontaneous (no gene).
- O2 [periplasm] <-> O2 [cytosol]. O2 transport via diffusion (periplasm), spontaneous (no gene).
- ATP [cytosol] + H2O [cytosol] + Phosphate [periplasm] -> ADP [cytosol] + H+ [cytosol] + 2 Phosphate [cytosol]. Phosphate transport via ABC system (uptake, periplasm) (EC 3.6.3.27), encoded by (k141_42_69 and k141_42_72) or (k141_42_72 and k141_42_73) or (k141_42_69 and k141_42_71 and k141_42_72) or (k141_42_71 and k141_42_72 and k141_42_73) or (k141_42_70 and k141_42_71 and k141_42_72 and k141_42_73).
- ATP [cytosol] + H2O [cytosol] + Salmochelin-S4-Fe-III [periplasm] -> ADP [cytosol] + H+ [cytosol] + Phosphate [cytosol] + Salmochelin-S4-Fe-III [cytosol]. Salmochelin S4 Fe III transport via ABC system periplasm, encoded by k141_25_145 or k141_6_26.
- Reduced riboflavin + 2 Salmochelin-S4-Fe-III -> 2 Fe2+ + 4 H+ + Riboflavin C17H20N4O6 + 2 Salmochelin-S4 in the cytosol. Salmochelin S4 Fe III reduction Fe III unloading, no gene assigned.
- H+ [periplasm] + Salmochelin-S4 [periplasm] -> H+ [cytosol] + Salmochelin-S4 [extracellular space]. Salmochelin S4 transport secretion periplasm, no gene assigned.
- Selenite [extracellular space] <-> Selenite [cytosol]. Selenite transport via diffusion, cytosol, no gene assigned.
- ATP [cytosol] + H2O [cytosol] + Selenate [periplasm] -> ADP [cytosol] + H+ [cytosol] + Phosphate [cytosol] + Selenate [cytosol]. Selenatenate transport via ABC system (periplasm), encoded by k141_42_80 or k141_6_177 or k141_7_187.
- Selenate [extracellular space] <-> Selenate [cytosol]. SELt, no gene assigned.
- 2 H+ [periplasm] + Selenate [periplasm] -> 2 H+ [cytosol] + Selenate [cytosol]. Selenate transport via proton symport (periplasm), encoded by k141_39_26 or k141_6_177.
- ATP [cytosol] + H2O [cytosol] + Selenite [periplasm] -> ADP [cytosol] + H+ [cytosol] + Phosphate [cytosol] + Selenite [cytosol]. Selenite ABC transporter (periplasm), encoded by k141_6_177.
- H+ [periplasm] + Selenite [periplasm] -> H+ [cytosol] + Selenite [cytosol]. Selenite transport via proton symport (periplasm), encoded by k141_39_26 or k141_6_177.
- H+ [periplasm] + Sulfate [periplasm] -> H+ [cytosol] + Sulfate [cytosol]. Sulfate transport in via proton symport (periplasm to cytoplasm), encoded by k141_4_150.
- ATP [cytosol] + H2O [cytosol] + Sulfate [periplasm] -> ADP [cytosol] + H+ [cytosol] + Phosphate [cytosol] + Sulfate [cytosol]. Sulfate transport via ABC system (periplasm) (EC 3.6.3.25), encoded by k141_39_26 or k141_43_273 or k141_6_177.
- ATP [cytosol] + H2O [cytosol] + Thiosulfate [periplasm] -> ADP [cytosol] + H+ [cytosol] + Phosphate [cytosol] + Thiosulfate [cytosol]. Thiosulfate transport via ABC system (periplasm) (EC 3.6.3.25), encoded by k141_39_26 or k141_43_273 or k141_6_177.
- ATP [cytosol] + Cadmium [cytosol] + H2O [cytosol] -> ADP [cytosol] + Cadmium [periplasm] + H+ [cytosol] + Phosphate [cytosol]. Cadmium (Cd+2) ABC transporter (periplasm) (EC 3.6.3.3, 3.6.3.46), encoded by k141_31_57.
- Cadmium [periplasm] -> Cadmium [cytosol]. Cadmium (+2) transport in via permease (no H+), encoded by k141_43_242.
- 2 Chloride [cytosol] + H+ [periplasm] -> 2 Chloride [periplasm] + H+ [cytosol]. Chloride transport out via proton antiport (2:1) (periplasm), encoded by k141_25_260.
- Chloride [periplasm] -> Chloride [cytosol]. Chloride ion transport in via diffusion (periplasm), encoded by k141_25_260.
- ATP [cytosol] + Co2+ [cytosol] + H2O [cytosol] -> ADP [cytosol] + Co2+ [periplasm] + H+ [cytosol] + Phosphate [cytosol]. Cobalt (Co+2) ABC transporter (periplasm), encoded by k141_26_58 or k141_31_57.
- Co2+ [periplasm] -> Co2+ [cytosol]. Cobalt transport in via permease (no H+), encoded by k141_26_64 or k141_43_242.
- ATP [cytosol] + Co2+ [periplasm] + H2O [cytosol] -> ADP [cytosol] + Co2+ [cytosol] + H+ [cytosol] + Phosphate [cytosol]. Cobalt II transport via ABC system periplasm I, encoded by k141_26_58.
- ATP [cytosol] + Copper [cytosol] + H2O [cytosol] -> ADP [cytosol] + Copper [periplasm] + H+ [cytosol] + Phosphate [cytosol]. Copper (Cu+2) ABC transporter (periplasm) (EC 3.6.3.4), encoded by k141_31_57 or k141_4_106.
- Copper [periplasm] -> Copper [cytosol]. Copper transport in via permease (no H+), encoded by k141_43_242.
- ATP [cytosol] + H2O [cytosol] + Potassium [periplasm] -> ADP [cytosol] + H+ [cytosol] + Potassium [cytosol] + Phosphate [cytosol]. Potassium ABC transporter (periplasm) (EC 3.6.3.10, 3.6.3.12), encoded by (k141_19_260 and k141_19_261) or (k141_19_260 and k141_19_261 and k141_19_262) or (k141_19_260 and k141_19_261 and k141_26_10) or (k141_19_257 and k141_19_262 and k141_26_8 and k141_26_9).
- H+ [periplasm] + Potassium [cytosol] -> H+ [cytosol] + Potassium [periplasm]. Potassium transport out via proton antiport (periplasm), encoded by k141_19_139 or k141_32_6 or k141_43_119.
- H+ [periplasm] + Potassium [periplasm] -> H+ [cytosol] + Potassium [cytosol]. Potassium transport in via proton symport (periplasm), encoded by k141_19_237 or k141_27_56.
- ATP [cytosol] + H2O [cytosol] + Nickel [cytosol] -> ADP [cytosol] + H+ [cytosol] + Nickel [periplasm] + Phosphate [cytosol]. Nickle (Ni+2) ABC transporter (periplasm) (EC 3.6.3.24), encoded by k141_31_57.
- Nickel [periplasm] -> Nickel [cytosol]. Nickel (+2) transport in via permease (no H+), encoded by k141_26_64.
- ATP [cytosol] + H2O [cytosol] + Nickel [periplasm] -> ADP [cytosol] + H+ [cytosol] + Nickel [cytosol] + Phosphate [cytosol]. Nickel transport via ABC system (uptake, periplasm) (EC 3.6.3.24), encoded by k141_26_58 or k141_6_160 or (k141_26_58 and k141_43_39) or (k141_26_58 and k141_26_59 and k141_26_60).
- ATP [cytosol] + H2O [cytosol] + Zinc [cytosol] -> ADP [cytosol] + H+ [cytosol] + Phosphate [cytosol] + Zinc [periplasm]. Zinc (Zn+2) ABC transporter, efflux (periplasm) (EC 3.6.3.5), encoded by k141_31_57.
- Zinc [periplasm] -> Zinc [cytosol]. Zinc transport in via permease (no H+), encoded by k141_43_242.
- ATP [cytosol] + H2O [cytosol] + Zinc [periplasm] -> ADP [cytosol] + H+ [cytosol] + Phosphate [cytosol] + Zinc [cytosol]. Zinc (Zn+2) transport via ABC system (periplasm) (EC 3.6.3.5), encoded by k141_24_28 or k141_26_37 or k141_39_26 or k141_39_55 or k141_6_26 or (k141_26_27 and k141_6_27).

Genes: k141_31_57, k141_43_242, k141_25_260, k141_26_58, k141_26_64, k141_4_106, k141_31_50, k141_6_26, k141_6_27, k141_25_145, k141_26_37, k141_25_147, k141_19_260, k141_19_261, k141_19_262, k141_26_10, k141_19_257, k141_26_8, k141_26_9, k141_19_237, k141_27_56, k141_19_139, k141_32_6, k141_43_119, k141_27_39, k141_39_55, k141_6_24, k141_32_38, k141_6_160, k141_43_39, k141_26_59, k141_26_60, k141_42_69, k141_42_72, k141_42_73, k141_42_71, k141_42_70, k141_42_80, k141_6_177, k141_7_187, k141_39_26, k141_4_150, k141_43_273, k141_24_28, k141_26_27